997879.7 (emmamglass/PATHGENN): Fatty acid biosynthesis
Organism: Bacteroides fragilis CL03T12C07
43 reactions and 22 genes.
The model file names no subsystems; reactions are grouped by the subsystem or pathway that their identifiers have in BiGG, VMH, KEGG or MetaCyc, so a group may be only a fragment of its pathway.
Gene identifiers with a prefix, such as bfs:BF9343_2114, appear to be sequence matches in KEGG and can belong to other species.

- ATP + CoA + Palmitate => AMP + Palmitoyl-CoA + PPi + H+ in the cytosol. Acyl-Coenzyme A Ligase (EC 6.2.1.3), encoded by bfs:BF9343_2114 or bgm:CAL15_20670 or cdy:F3K33_18190 or bli:BL01325 or bfr:BF3857 or bfr:BF0373 or bfr:BF1821.
- ATP + Acetyl-CoA + H2CO3 => Malonyl-CoA + ADP + Phosphate + H+ in the cytosol. ACCOACr (EC 6.4.1.2), encoded by bfs:BF9343_1544 or bfr:BF3529.
- H+ + Malonyl-CoA + ACP <=> CoA + Malonyl-acyl-carrierprotein- in the cytosol. FabD (EC 2.3.1.39, 2.3.1.85, 2.3.1.86), encoded by bfr:BF2258.
- Butyryl-ACP + Malonyl-acyl-carrierprotein- <=> CO2 + 3-Oxohexanoyl-[acp] + ACP in the cytosol. 3-oxo-hexanoyl-[acyl-carrier protein] synthase (EC 2.3.1.179, 2.3.1.180, 2.3.1.41), encoded by bfs:BF9343_0176.
- D-3-Hydroxyhexanoyl-[acp] + NADP <=> 3-Oxohexanoyl-[acp] + NADPH in the cytosol. 3-Hydroxyhexanoyl-[Acyl-Carrier Protein] Reductase (EC 1.1.1.100, 2.3.1.85, 2.3.1.86), encoded by spoa:EQM13_17665 or bfr:BF4118 or psor:RSJ16_11245 or erb:A4V01_17360 or dwd:DSCW_59060 or fli:Fleli_3714 or ppy:PPE_04871.
- Octanoyl-ACP + H2O <=> octanoate + H+ + ACP in the cytosol. Fatty-Acyl-Acp Hydrolase (N-C8:0) (EC 3.1.2.-, 3.1.2.14), encoded by bfs:BF9343_3455.
- Decanoyl-ACP + H2O <=> Decanoate + H+ + ACP in the cytosol. Fatty-Acyl-Acp Hydrolase (N-C10:0) (EC 3.1.2.-, 3.1.2.14), encoded by bfs:BF9343_3455.
- Dodecanoyl-ACP + H2O <=> ddca + H+ + ACP in the cytosol. 3.1.2.21-RXN (EC 3.1.2.14), encoded by bfs:BF9343_3455.
- Myristoyl-ACP + Malonyl-acyl-carrierprotein- <=> CO2 + 3-oxohexadecanoyl-acp + ACP in the cytosol. 3-oxoacyl-[acyl-carrier-protein] synthase (EC 2.3.1.179, 2.3.1.180, 2.3.1.41), encoded by bfs:BF9343_0176.
- R-3-hydroxypalmitoyl-acyl-carrierprotein- + NADP + 2 H+ <=> 3-oxohexadecanoyl-acp + NADPH in the cytosol. (3R)-3-Hydroxypalmitoyl-[acyl-carrier-protein]:NADP+ oxidoreductase (EC 1.1.1.100, 2.3.1.85, 2.3.1.86), encoded by spoa:EQM13_17665 or bfr:BF4118 or psor:RSJ16_11245 or erb:A4V01_17360 or dwd:DSCW_59060 or fli:Fleli_3714 or ppy:PPE_04871.
- Octanoyl-ACP + Malonyl-acyl-carrierprotein- <=> CO2 + 3-oxodecanoyl-acp + ACP in the cytosol. 3-oxo-decanoyl-[acyl-carrier protein] synthase (EC 2.3.1.179, 2.3.1.180, 2.3.1.41), encoded by bfs:BF9343_0176.
- (R)-3-Hydroxydecanoyl-[acyl-carrier protein] + NADP <=> 3-oxodecanoyl-acp + NADPH + H+ in the cytosol. (3R)-3-Hydroxydecanoyl-[acyl-carrier-protein]:NADP+ oxidoreductase (EC 1.1.1.100, 2.3.1.85, 2.3.1.86), encoded by spoa:EQM13_17665 or bfr:BF4118 or psor:RSJ16_11245 or erb:A4V01_17360 or dwd:DSCW_59060 or fli:Fleli_3714 or ppy:PPE_04871.
- Dodecanoyl-ACP + Malonyl-acyl-carrierprotein- <=> CO2 + 3-oxotetradecanoyl-acp + ACP in the cytosol. Beta-Ketoacyl-Acp Synthetase (EC 2.3.1.179, 2.3.1.180, 2.3.1.41), encoded by bfs:BF9343_0176.
- NADP + HMA <=> 3-oxotetradecanoyl-acp + NADPH in the cytosol. 3-Oxo-Meristoyl-[Acyl-Carrier Protein] Reductase (EC 1.1.1.100, 2.3.1.85, 2.3.1.86), encoded by spoa:EQM13_17665 or bfr:BF4118 or psor:RSJ16_11245 or erb:A4V01_17360 or dwd:DSCW_59060 or fli:Fleli_3714 or ppy:PPE_04871.
- Hexanoyl-ACP + H+ + Malonyl-acyl-carrierprotein- <=> CO2 + 3-oxooctanoyl-acp + ACP in the cytosol. 3-oxo-octanoyl-[acyl-carrier protein] synthase (EC 2.3.1.179, 2.3.1.180, 2.3.1.41), encoded by bfs:BF9343_0176.
- (R)-3-Hydroxyoctanoyl-[acyl-carrier protein] + NADP <=> 3-oxooctanoyl-acp + NADPH + H+ in the cytosol. (3R)-3-Hydroxyoctanoyl-[acyl-carrier-protein]:NADP+ oxidoreductase (EC 1.1.1.100, 2.3.1.85, 2.3.1.86), encoded by spoa:EQM13_17665 or bfr:BF4118 or psor:RSJ16_11245 or erb:A4V01_17360 or dwd:DSCW_59060 or fli:Fleli_3714 or ppy:PPE_04871.
- Acetyl-ACP + Malonyl-acyl-carrierprotein- <=> CO2 + Acetoacetyl-ACP + ACP in the cytosol. Acetoacetyl-[Acyl-Carrier Protein] Synthase (EC 2.3.1.179, 2.3.1.180, 2.3.1.41), encoded by bfs:BF9343_0176.
- (R)-3-Hydroxybutanoyl-[acyl-carrier protein] + NADP <=> Acetoacetyl-ACP + NADPH in the cytosol. (3R)-3-Hydroxybutanoyl-[acyl-carrier protein]:NADP+ oxidoreductase (EC 1.1.1.100, 2.3.1.85, 2.3.1.86), encoded by spoa:EQM13_17665 or bfr:BF4118 or psor:RSJ16_11245 or erb:A4V01_17360 or dwd:DSCW_59060 or fli:Fleli_3714 or ppy:PPE_04871.
- Decanoyl-ACP + Malonyl-acyl-carrierprotein- <=> CO2 + 3-oxododecanoyl-acp + ACP in the cytosol. 3-oxo-dodecanoyl-[acyl-carrier protein] synthase (EC 2.3.1.179, 2.3.1.180, 2.3.1.41), encoded by bfs:BF9343_0176.
- D-3-Hydroxydodecanoyl-[acp] + NADP <=> 3-oxododecanoyl-acp + NADPH in the cytosol. 3-Oxo-Dodecanoyl-[Acyl-Carrier Protein] Reductase (EC 1.1.1.100, 2.3.1.85, 2.3.1.86), encoded by spoa:EQM13_17665 or bfr:BF4118 or psor:RSJ16_11245 or erb:A4V01_17360 or dwd:DSCW_59060 or fli:Fleli_3714 or ppy:PPE_04871.
- hexadecanoyl-acp + H+ + Malonyl-acyl-carrierprotein- <=> 3-Oxostearoyl-[acp] + CO2 + ACP in the cytosol. 3-Oxoacyl-[Acyl-Carrier-Protein] Synthase Homolog (EC 2.3.1.-, 2.3.1.179, 2.3.1.41), encoded by bfs:BF9343_0176.
- Acetyl-CoA + ACP => CoA + Acetyl-ACP in the cytosol. acetyl-CoA:[acyl-carrier-protein] S-acetyltransferase (EC 2.3.1.179, 2.3.1.180, 2.3.1.38), no gene assigned.
- NAD + Myristoyl-ACP <=> (2E)-Tetradecenoyl-[acp] + NADH + 2 H+ in the cytosol. C-acyltransferase(decarboxylating, oxoacyl- and enoyl-reducing) (EC 1.3.1.9, 2.3.1.86), encoded by bfr:BF0972 or bfs:BF9343_1336.
- NADP + Myristoyl-ACP <=> NADPH + 2 H+ + (2E)-Tetradecenoyl-[acp] in the cytosol. C-acyltransferase(decarboxylating, oxoacyl- and enoyl-reducing and (EC 1.3.1.10, 2.3.1.85), encoded by bfr:BF0972.
- HMA <=> H2O + (2E)-Tetradecenoyl-[acp] in the cytosol. Fatty-Acid Synthase (EC 2.3.1.85, 2.3.1.86, 4.2.1.59), encoded by bfr:BF0906.
- (R)-3-Hydroxyoctanoyl-[acyl-carrier protein] <=> H2O + (2E)-Octenoyl-[acp] in the cytosol. Fatty-Acid Synthase (EC 2.3.1.85, 2.3.1.86, 4.2.1.58), encoded by bfr:BF0906.
- (2E)-Octenoyl-[acp] + NADPH + H+ <=> NADP + Octanoyl-ACP in the cytosol. Enoyl-[Acyl-Carrier-Protein] Reductase (Nadph) (N-C8:0) (EC 1.3.1.10, 1.3.1.39, 2.3.1.85), encoded by bfr:BF0972.
- NAD + Octanoyl-ACP <=> NADH + H+ + (2E)-Octenoyl-[acp] in the cytosol. Trans Oct-2-Enoyl-[Acp] Reductase (EC 1.3.1.9, 2.3.1.86), encoded by bfr:BF0972 or bfs:BF9343_1336.
- D-3-Hydroxyhexanoyl-[acp] <=> H2O + (2E)-Hexenoyl-[acp] in the cytosol. Fatty-Acid Synthase (EC 2.3.1.85, 2.3.1.86, 4.2.1.58), encoded by bfr:BF0906.
- (2E)-Hexenoyl-[acp] + NADPH + H+ <=> NADP + Hexanoyl-ACP in the cytosol. Enoyl-[Acyl-Carrier-Protein] Reductase (Nadph) (N-C6:0) (EC 1.3.1.10, 1.3.1.39, 2.3.1.85), encoded by bfr:BF0972.
- NAD + Hexanoyl-ACP <=> NADH + H+ + (2E)-Hexenoyl-[acp] in the cytosol. Trans Hex-2-Enoyl-[Acp]-Reductase (EC 1.3.1.9, 2.3.1.86), encoded by bfr:BF0972 or bfs:BF9343_1336.
- (R)-3-Hydroxydecanoyl-[acyl-carrier protein] <=> H2O + H+ + (2E)-Decenoyl-[acp] in the cytosol. Fatty-Acid Synthase (EC 2.3.1.85, 2.3.1.86, 4.2.1.58), encoded by bfr:BF0906.
- NAD + Decanoyl-ACP <=> (2E)-Decenoyl-[acp] + NADH + 2 H+ in the cytosol. 2enoyl-acp reductase (c10:0) (EC 1.3.1.9, 2.3.1.86), encoded by bfr:BF0972 or bfs:BF9343_1336.
- NADPH + 2 H+ + (2E)-Decenoyl-[acp] <=> NADP + Decanoyl-ACP in the cytosol. Enoyl-[Acyl-Carrier-Protein] Reductase (Nadph) (N-C10:0) (EC 1.3.1.10, 2.3.1.85), encoded by bfr:BF0972.
- (R)-3-Hydroxybutanoyl-[acyl-carrier protein] <=> H2O + But-2-enoyl-[acyl-carrier protein] in the cytosol. Crotonoyl-[Acyl-Carrier-Protein] Hydratase (EC 4.2.1.58), encoded by bfr:BF0906.
- NAD + Butyryl-ACP <=> But-2-enoyl-[acyl-carrier protein] + NADH + 2 H+ in the cytosol. 2enoyl-acp reductase (c4:0) (EC 1.3.1.9, 2.3.1.86), encoded by bfr:BF0972 or bfs:BF9343_1336.
- NADPH + 2 H+ + But-2-enoyl-[acyl-carrier protein] <=> NADP + Butyryl-ACP in the cytosol. Enoyl-[Acyl-Carrier-Protein] Reductase (Nadph) (N-C4:0) (EC 1.3.1.10), encoded by bfr:BF0972.
- D-3-Hydroxydodecanoyl-[acp] <=> H2O + (2E)-Dodecenoyl-[acp] in the cytosol. Fatty-Acid Synthase (EC 2.3.1.85, 2.3.1.86, 4.2.1.58), encoded by bfr:BF0906.
- NAD + Dodecanoyl-ACP <=> (2E)-Dodecenoyl-[acp] + NADH + 2 H+ in the cytosol. Trans Dodec-2-Enoyl-[Acp] Reductase (EC 1.3.1.9, 2.3.1.86), encoded by bfr:BF0972 or bfs:BF9343_1336.
- NADPH + 2 H+ + (2E)-Dodecenoyl-[acp] <=> NADP + Dodecanoyl-ACP in the cytosol. Enoyl-[Acyl-Carrier-Protein] Reductase (Nadph) (N-C12:0) (EC 1.3.1.10, 1.3.1.39, 2.3.1.85), encoded by bfr:BF0972.
- 2 H+ + R-3-hydroxypalmitoyl-acyl-carrierprotein- <=> H2O + (2E)-Hexadecenoyl-[acp] in the cytosol. Fatty-Acid Synthase (EC 2.3.1.85, 2.3.1.86, 4.2.1.61), encoded by bfr:BF0906.
- (2E)-Hexadecenoyl-[acp] + NADPH + H+ <=> NADP + hexadecanoyl-acp in the cytosol. Hexadecanoyl-[Acyl-Carrier Protein:Malonyl-Coa (EC 1.3.1.10, 2.3.1.85), encoded by bfr:BF0972.
- NAD + hexadecanoyl-acp <=> NADH + H+ + (2E)-Hexadecenoyl-[acp] in the cytosol. 2enoyl-acp reductase (c16:0) (EC 1.3.1.9, 2.3.1.86), encoded by bfr:BF0972 or bfs:BF9343_1336.

Genes: bfs:BF9343_2114, bgm:CAL15_20670, cdy:F3K33_18190, bli:BL01325, bfr:BF3857, bfr:BF0373, bfr:BF1821, bfs:BF9343_3455, bfs:BF9343_1544, bfr:BF3529, spoa:EQM13_17665, bfr:BF4118, psor:RSJ16_11245, erb:A4V01_17360, dwd:DSCW_59060, fli:Fleli_3714, ppy:PPE_04871, bfs:BF9343_0176, bfr:BF0972, bfs:BF9343_1336, bfr:BF0906, bfr:BF2258